Reactions with no subsystem in Escherichia coli str. Sanji (genome 1441627.14) (part 2 of 4)
Subsystem of BiGGr 1441627_14, a genome-scale metabolic model of Escherichia coli str. Sanji (genome 1441627.14). It holds 580 reactions and 258 genes.

145. Enoyl-[acyl-carrier-protein] reductase (NADPH) (n-C18:0)
   hydron + NADPH(4-) + Trans-octadec-2-enoyl-[acyl-carrier protein] -> NADP(3-) + Octadecanoyl-ACP (n-C18:0ACP)  (cytosol)
   Genes: CNLHDLOB_01394

146. 3-oxoacyl-[acyl-carrier-protein] reductase (n-C16:0)
   3-Oxohexadecanoyl-[acyl-carrier protein] + hydron + NADPH(4-) <-> R-3-hydroxypalmitoyl-[acyl-carrier protein] + NADP(3-)  (cytosol)
   Genes: CNLHDLOB_01154

147. 3-hydroxyacyl-[acyl-carrier-protein] dehydratase (n-C16:0)
   R-3-hydroxypalmitoyl-[acyl-carrier protein] -> water + Trans-Hexadec-2-enoyl-[acyl-carrier protein]  (cytosol)
   Genes: CNLHDLOB_01017 or CNLHDLOB_00175

148. Enoyl-[acyl-carrier-protein] reductase (NADPH) (n-C16:0)
   hydron + NADPH(4-) + Trans-Hexadec-2-enoyl-[acyl-carrier protein] -> NADP(3-) + Palmitoyl-ACP (n-C16:0ACP)  (cytosol)
   Genes: CNLHDLOB_01394

149. 3-oxoacyl-[acyl-carrier-protein] synthase (n-C18:0)
   hydron + Malonyl-[acyl-carrier protein] + Palmitoyl-ACP (n-C16:0ACP) -> 3-Oxooctadecanoyl-[acyl-carrier protein] + Acyl carrier protein + carbon dioxide  (cytosol)
   Genes: CNLHDLOB_01156 or CNLHDLOB_02386

150. 3-oxoacyl-[acyl-carrier-protein] reductase (n-C18:0)
   3-Oxooctadecanoyl-[acyl-carrier protein] + hydron + NADPH(4-) <-> (R)-3-Hydroxyoctadecanoyl-[acyl-carrier protein] + NADP(3-)  (cytosol)
   Genes: CNLHDLOB_01154

151. 3-hydroxyacyl-[acyl-carrier-protein] dehydratase (n-C18:0)
   (R)-3-Hydroxyoctadecanoyl-[acyl-carrier protein] -> water + Trans-octadec-2-enoyl-[acyl-carrier protein]  (cytosol)
   Genes: CNLHDLOB_01017 or CNLHDLOB_00175

152. Biomass reaction
   0.000223 (6R)-10-formyltetrahydrofolate(2-) [cytosol] + 2.6e-05 di-mu-sulfido-diiron(2+) [cytosol] + 0.000223 3-(all-trans-octaprenyl)benzene-1,2-diol [cytosol] + 0.00026 tetra-mu3-sulfido-tetrairon(2+) [cytosol] + 0.513689 L-alanine [cytosol] + 0.000223 (S)-S-adenosyl-L-methionine [cytosol] + 0.295792 L-argininium(1+) [cytosol] + 0.241055 L-asparagine [cytosol] + 0.241055 L-aspartate(1-) [cytosol] + 75.5522 ATP(4-) [cytosol] + 2e-06 biotinate [cytosol] + 0.005205 calcium(2+) [cytosol] + 0.005205 chloride [cytosol] + 0.000576 coenzyme A(4-) [cytosol] + 2.5e-05 cobalt(2+) [cytosol] + 0.133508 CTP(4-) [cytosol] + 0.000709 copper(2+) [cytosol] + 0.09158 L-cysteine zwitterion [cytosol] + 0.026166 dATP(4-) [cytosol] + 0.027017 dCTP(4-) [cytosol] + 0.027017 dGTP(4-) [cytosol] + 0.026166 dTTP(4-) [cytosol] + 0.000223 Flavin adenine dinucleotide oxidized [cytosol] + 0.006715 iron(2+) [cytosol] + 0.007808 iron(3+) [cytosol] + 0.26316 L-glutamine [cytosol] + 0.26316 L-glutamate(1-) [cytosol] + 0.612638 glycine [cytosol] + 0.215096 GTP(4-) [cytosol] + 70.0288 water [cytosol] + 0.094738 L-histidine zwitterion [cytosol] + 0.290529 L-isoleucine zwitterion [cytosol] + 0.195193 potassium(1+) [cytosol] + 0.019456 (KDO)2-lipid IVA(6-) [extracellular space] + 0.450531 L-leucine zwitterion [cytosol] + 0.343161 L-lysinium(1+) [cytosol] + 0.153686 L-methionine [cytosol] + 0.008675 magnesium(2+) [cytosol] + 0.000223 (6R)-5,10-methylenetetrahydrofolate(2-) [cytosol] + 0.000691 manganese(2+) [cytosol] + 7e-06 molybdate [cytosol] + 0.013894 Two disacharide linked murein units, pentapeptide crosslinked tetrapeptide (A2pm->D-ala) (middle of chain) [periplasm] + 0.001831 NAD(1-) [cytosol] + 0.000447 NADP(3-) [cytosol] + 0.013013 ammonium [cytosol] + 0.000323 nickel(2+) [cytosol] + 0.063814 1,2-dihexadecanoyl-sn-glycero-3-phosphoethanolamine zwitterion [periplasm] + 0.075214 Phosphatidylethanolamine (dihexadec-9enoyl, n-C16:1) [periplasm] + 0.185265 L-phenylalanine zwitterion [cytosol] + 0.000223 ferroheme b(2-) [cytosol] + 0.221055 L-proline [cytosol] + 0.000223 pyridoxal 5'-phosphate(2-) [cytosol] + 0.000223 riboflavin [cytosol] + 0.215792 L-serine [cytosol] + 0.000223 siroheme(8-) [cytosol] + 0.004338 sulfate [cytosol] + 9.8e-05 succinyl-CoA(5-) [cytosol] + 0.000223 (6S)-5,6,7,8-tetrahydrofolate(2-) [cytosol] + 0.000223 thiamine(1+) diphosphate(3-) [cytosol] + 0.253687 L-threonine zwitterion [cytosol] + 0.056843 L-tryptophan zwitterion [cytosol] + 0.137896 L-tyrosine [cytosol] + 5.5e-05 ditrans,polycis-undecaprenyl diphosphate(3-) [cytosol] + 0.144104 UTP(4-) [cytosol] + 0.423162 L-valine zwitterion [cytosol] + 0.000341 zinc(2+) [cytosol] -> 75.3772 ADP(3-) [cytosol] + 75.3772 hydron [cytosol] + 75.3732 hydrogenphosphate [cytosol] + 0.773903 diphosphate(3-) [cytosol]

153. Phosphatidylserine decarboxylase (n-C16:0)
   hydron + Phosphatidylserine (dihexadecanoyl, n-C16:0) -> carbon dioxide + 1,2-dihexadecanoyl-sn-glycero-3-phosphoethanolamine zwitterion  (cytosol)
   Genes: CNLHDLOB_04426

154. Phosphatidylserine decarboxylase (n-C16:1)
   hydron + Phosphatidylserine (dihexadec-9-enoyl, n-C16:1) -> carbon dioxide + Phosphatidylethanolamine (dihexadec-9enoyl, n-C16:1)  (cytosol)
   Genes: CNLHDLOB_04426

155. Cyclopropane fatty acid synthase (Phosphatidylethanolamine, n-C16:0)
   2 (S)-S-adenosyl-L-methionine + Phosphatidylethanolamine (dihexadec-9enoyl, n-C16:1) -> 2 S-adenosyl-L-homocysteine zwitterion + Cyclopropane phosphatidylethanolamine (dihexadec-9,10-cyclo-anoyl, n-C16:0 cyclo) + 2 hydron  (cytosol)
   Genes: CNLHDLOB_01709

156. S-adenosyl-L-methionine:adenine in DNA N6-methyltransferase
   Ecoli_panGEMs__C00821 + (S)-S-adenosyl-L-methionine <-> Ecoli_panGEMs__C03391 + S-adenosyl-L-homocysteine zwitterion  (cytosol)
   Genes: CNLHDLOB_04378

157. Phosphatidylserine decarboxylase (n-C18:0)
   hydron + Phosphatidylserine (dioctadecanoyl, n-C18:0) -> carbon dioxide + 1,2-distearoylphosphatidylethanolamine zwitterion  (cytosol)
   Genes: CNLHDLOB_04426

158. FAD reductase
   Flavin adenine dinucleotide oxidized + hydron + NADPH(4-) -> FADH2(2-) + NADP(3-)  (cytosol)
   Genes: CNLHDLOB_02779 and CNLHDLOB_02778

159. Fe-enterobactin reduction (Fe(III)-unloading)
   FADH2(2-) + 2 Fe-enterobactin -> 2 enterobactin + Flavin adenine dinucleotide oxidized + 2 iron(2+) + 2 hydron  (cytosol)

160. SUF [2Fe-2S] Synthesis
   ATP(4-) + FADH2(2-) + 2 iron(2+) + water + SufBCD scaffold complex + 2 SufSE with bound sulfur -> ADP(3-) + Flavin adenine dinucleotide oxidized + 7 hydron + hydrogenphosphate + SufBCD with bound [2Fe-2S] cluster + 2 SufSE sulfur acceptor complex  (cytosol)
   Genes: CNLHDLOB_01728 and CNLHDLOB_01731 and CNLHDLOB_01729 and CNLHDLOB_01730 and CNLHDLOB_01727

161. SUF [2Fe-2S] Transfer
   4 hydron + SufBCD with bound [2Fe-2S] cluster -> di-mu-sulfido-diiron(2+) + SufBCD scaffold complex  (cytosol)
   Genes: CNLHDLOB_01730 and CNLHDLOB_01729 and CNLHDLOB_01732 and CNLHDLOB_01731

162. Biotin synthase
   di-mu-sulfido-diiron(2+) + (S)-S-adenosyl-L-methionine + (4R,5S)-dethiobiotin(1-) -> [2Fe-1S] desulfurated iron-sulfur cluster + biotinate + 5'-deoxyadenosine + hydron + L-methionine  (cytosol)
   Genes: CNLHDLOB_00837

163. SUF [2Fe-2S] regeneration
   [2Fe-1S] desulfurated iron-sulfur cluster + ATP(4-) + water + SufBCD scaffold complex + SufSE with bound sulfur -> ADP(3-) + 5 hydron + hydrogenphosphate + SufBCD with bound [2Fe-2S] cluster + SufSE sulfur acceptor complex  (cytosol)
   Genes: CNLHDLOB_01728 and CNLHDLOB_01727 and CNLHDLOB_01730 and CNLHDLOB_01729 and CNLHDLOB_01731

164. SUF [2Fe-2S] Synthesis II
   ATP(4-) + FADH2(2-) + 2 iron(2+) + water + SufBCD with bound [2Fe-2S] cluster + 2 SufSE with bound sulfur -> ADP(3-) + Flavin adenine dinucleotide oxidized + 7 hydron + hydrogenphosphate + SufBCD with two bound [2Fe-2S] clusters + 2 SufSE sulfur acceptor complex  (cytosol)
   Genes: CNLHDLOB_01728 and CNLHDLOB_01731 and CNLHDLOB_01729 and CNLHDLOB_01730 and CNLHDLOB_01727

165. SUF [4Fe-4S] Reduction
   FADH2(2-) + 2 hydron + SufBCD with two bound [2Fe-2S] clusters -> Flavin adenine dinucleotide oxidized + SufBCD with bound [4Fe-4S] cluster  (cytosol)
   Genes: CNLHDLOB_01730 and CNLHDLOB_01729 and CNLHDLOB_01731

166. SUF [4Fe-4S] Transfer
   4 hydron + SufBCD with bound [4Fe-4S] cluster -> tetra-mu3-sulfido-tetrairon(2+) + SufBCD scaffold complex  (cytosol)
   Genes: CNLHDLOB_01730 and CNLHDLOB_01729 and CNLHDLOB_01732 and CNLHDLOB_01731

167. Lipoate synthase
   tetra-mu3-sulfido-tetrairon(2+) + 2 (S)-S-adenosyl-L-methionine + hydron + NAD(1-) + Octanoate (protein bound) -> di-mu-sulfido-diiron(2+) + 2 5'-deoxyadenosine + 2 iron(2+) + Lipoate (protein bound) + 2 L-methionine + NADH(2-)  (cytosol)
   Genes: CNLHDLOB_00691

168. ISC [2Fe-2S] Synthesis
   FADH2(2-) + 2 iron(2+) + 2 IscS with bound sulfur + IscU scaffold protein -> Flavin adenine dinucleotide oxidized + 6 hydron + 2 IscS sulfur acceptor protein + IscU with bound [2Fe-2S] cluster  (cytosol)
   Genes: CNLHDLOB_02576 and CNLHDLOB_02575

169. ISC Cysteine desulfuration
   L-cysteine zwitterion + IscS sulfur acceptor protein -> L-alanine + IscS with bound sulfur  (cytosol)
   Genes: CNLHDLOB_02576

170. MoaD sulfuration (nadh, assumed)
   IscS with bound sulfur + MoaD Protein with bound AMP + NADH(2-) -> adenosine 5'-monophosphate(2-) + IscS sulfur acceptor protein + MoaD Protein with thiocarboxylate + NAD(1-)  (cytosol)
   Genes: CNLHDLOB_00846 and CNLHDLOB_02576

171. Molybdopterin synthase
   Cyclic pyranopterin monophosphate + copper(2+) + 2 MoaD Protein with thiocarboxylate -> 5 hydron + 2 MoaD Protein with carboxylate + Molybdopterin  (cytosol)
   Genes: CNLHDLOB_00847 and CNLHDLOB_00846

172. Molybdopterin synthase sulfurylase
   ATP(4-) + hydron + MoaD Protein with carboxylate -> MoaD Protein with bound AMP + diphosphate(3-)  (cytosol)
   Genes: CNLHDLOB_00888

173. Molybdopterin adenylyltransferase
   ATP(4-) + hydron + Molybdopterin -> Adenylated molybdopterin + diphosphate(3-)  (cytosol)
   Genes: CNLHDLOB_00008

174. Bis-molybdenum cofactor synthase
   Molybdenum cofactor + Adenylated molybdopterin -> adenosine 5'-monophosphate(2-) + Bis-molybdenum cofactor + copper(2+)  (cytosol)
   Genes: CNLHDLOB_00889

175. Bis-molybdopterin guanine dinucleotide synthase (single GDP)
   Bis-molybdenum cofactor + GTP(4-) + hydron -> Bis-molybdopterin mono-guanine dinucleotide + diphosphate(3-)  (cytosol)
   Genes: CNLHDLOB_03985 or (CNLHDLOB_03985 and CNLHDLOB_03984)

176. Bis-molybdopterin guanine dinucleotide synthase
   Bis-molybdopterin mono-guanine dinucleotide + GTP(4-) + hydron -> Bis-molybdopterin guanine dinucleotide + diphosphate(3-)  (cytosol)
   Genes: (CNLHDLOB_03985 and CNLHDLOB_03984) or CNLHDLOB_03985

177. Tungsten bispterin cofactor synthase
   Adenylated molybdopterin + Tungsten binding cofactor -> adenosine 5'-monophosphate(2-) + Tungsten bispterin cofactor + copper(2+)  (cytosol)
   Genes: CNLHDLOB_00889

178. Tungsten bispterin guanine dinucleotide synthase (single GDP)
   Tungsten bispterin cofactor + GTP(4-) + hydron -> Tungsten bispterin cofactor mono-guanine dinucleotide + diphosphate(3-)  (cytosol)
   Genes: (CNLHDLOB_03985 and CNLHDLOB_03984) or CNLHDLOB_03985

179. Tungsten bispterin guanine dinucleotide synthase
   Tungsten bispterin cofactor mono-guanine dinucleotide + GTP(4-) + hydron -> Tungsten bispterin cofactor guanine dinucleotide + diphosphate(3-)  (cytosol)
   Genes: (CNLHDLOB_03985 and CNLHDLOB_03984) or CNLHDLOB_03985

180. Tungsten pterin cofactor synthase
   2 hydron + Adenylated molybdopterin + tungstate -> adenosine 5'-monophosphate(2-) + copper(2+) + water + Tungsten binding cofactor  (cytosol)
   Genes: CNLHDLOB_00889

181. Molybdenum cofactor synthase
   2 hydron + molybdate + Adenylated molybdopterin -> adenosine 5'-monophosphate(2-) + copper(2+) + water + Molybdenum cofactor  (cytosol)
   Genes: CNLHDLOB_00889

182. Molybdopterin guanine dinucleotide synthase
   GTP(4-) + hydron + Molybdenum cofactor -> Molybdopterin guanine dinucleotide + diphosphate(3-)  (cytosol)
   Genes: (CNLHDLOB_03985 and CNLHDLOB_03984) or CNLHDLOB_03985

183. Molybdopterin cytidine dinucleotide synthase
   CTP(4-) + hydron + Molybdenum cofactor -> Molybdopterin cytosine dinucleotide + diphosphate(3-)  (cytosol)
   Genes: CNLHDLOB_02915

184. Enoyl-[acyl-carrier-protein] reductase (NADH) (n-C14:0)
   hydron + NADH(2-) + Trans-Tetradec-2-enoyl-[acyl-carrier protein] -> Myristoyl-ACP (n-C14:0ACP) + NAD(1-)  (cytosol)
   Genes: CNLHDLOB_01394

185. Endotoxin Synthesis (myristoyl transferase)
   KDO(2)-lipid IV(A) with palmitoleoyl + Myristoyl-ACP (n-C14:0ACP) -> Acyl carrier protein + Cold adapted KDO(2)-lipid (A)  (cytosol)
   Genes: CNLHDLOB_01904

186. Glycerol-3-phosphate acyltransferase (C14:0)
   sn-glycerol 3-phosphate(2-) + Myristoyl-ACP (n-C14:0ACP) -> 1-tetradecanoyl-sn-glycerol 3-phosphate + Acyl carrier protein  (cytosol)
   Genes: CNLHDLOB_01155 and CNLHDLOB_04226

187. 1-tetradecanoyl-sn-glycerol 3-phosphate O-acyltransferase (n-C14:0)
   1-tetradecanoyl-sn-glycerol 3-phosphate + Myristoyl-ACP (n-C14:0ACP) -> Acyl carrier protein + 1,2-dimyrsitoylphosphatidate(2-)  (cytosol)
   Genes: CNLHDLOB_03135

188. 3-oxoacyl-[acyl-carrier-protein] synthase (n-C16:0)
   hydron + Malonyl-[acyl-carrier protein] + Myristoyl-ACP (n-C14:0ACP) -> 3-Oxohexadecanoyl-[acyl-carrier protein] + Acyl carrier protein + carbon dioxide  (cytosol)
   Genes: CNLHDLOB_02386 or CNLHDLOB_01156

189. Fatty-acyl-ACP hydrolase
   water + Myristoyl-ACP (n-C14:0ACP) -> Acyl carrier protein + hydron + tetradecanoate  (cytosol)
   Genes: CNLHDLOB_00476

190. Enoyl-[acyl-carrier-protein] reductase (NADPH) (n-C16:1)
   hydron + NADPH(4-) + Trans-3-cis-9-palmitoleoyl-[acyl-carrier protein] -> Cis-hexadec-9-enoyl-[acyl-carrier protein] (n-C16:1) + NADP(3-)  (cytosol)
   Genes: CNLHDLOB_01394

191. Glycerol-3-phosphate acyltransferase (C16:1)
   sn-glycerol 3-phosphate(2-) + Cis-hexadec-9-enoyl-[acyl-carrier protein] (n-C16:1) -> 1-hexadec-9-enoyl-sn-glycerol 3-phosphate + Acyl carrier protein  (cytosol)
   Genes: CNLHDLOB_01155 and CNLHDLOB_04226

192. 1-hexadec-7-enoyl-sn-glycerol 3-phosphate O-acyltransferase (n-C16:1)
   1-hexadec-9-enoyl-sn-glycerol 3-phosphate + Cis-hexadec-9-enoyl-[acyl-carrier protein] (n-C16:1) -> Acyl carrier protein + 1,2-dihexadec-9-enoyl-sn-glycerol 3-phosphate  (cytosol)
   Genes: CNLHDLOB_03135

193. Fatty-acyl-ACP hydrolase
   water + Cis-hexadec-9-enoyl-[acyl-carrier protein] (n-C16:1) -> Acyl carrier protein + hydron + palmitoleate  (cytosol)
   Genes: CNLHDLOB_00476

194. 3-oxoacyl-[acyl-carrier-protein] synthase (n-C14:0)
   Dodecanoyl-ACP (n-C12:0ACP) + hydron + Malonyl-[acyl-carrier protein] -> 3-Oxotetradecanoyl-[acyl-carrier protein] + Acyl carrier protein + carbon dioxide  (cytosol)
   Genes: CNLHDLOB_02386 or CNLHDLOB_01156

195. Enoyl-[acyl-carrier-protein] reductase (NADPH) (n-C10:0)
   hydron + NADPH(4-) + Trans-Dec-2-enoyl-[acyl-carrier protein] -> Decanoyl-ACP (n-C10:0ACP) + NADP(3-)  (cytosol)
   Genes: CNLHDLOB_01394

196. Fatty-acyl-ACP hydrolase
   Decanoyl-ACP (n-C10:0ACP) + water -> Acyl carrier protein + decanoate + hydron  (cytosol)
   Genes: CNLHDLOB_00476

197. Enoyl-[acyl-carrier-protein] reductase (NADH) (n-C12:1)
   hydron + NADH(2-) + Trans-3-cis-5-dodecenoyl-[acyl-carrier protein] -> Cis-dodec-5-enoyl-[acyl-carrier protein] (n-C12:1) + NAD(1-)  (cytosol)
   Genes: CNLHDLOB_01394

198. Sirohydrochlorin dehydrogenase (NAD)
   precorrin-2(7-) + NAD(1-) -> hydron + NADH(2-) + Sirohydrochlorin  (cytosol)
   Genes: CNLHDLOB_03490

199. Phosphatidylserine decarboxylase (n-C14:1)
   hydron + Phosphatidylserine (ditetradec-7-enoyl, n-C14:1) -> carbon dioxide + Phosphatidylethanolamine (ditetradec-7-enoyl, n-C14:1)  (cytosol)
   Genes: CNLHDLOB_04426

200. Enoyl-[acyl-carrier-protein] reductase (NADH) (n-C10:0)
   hydron + NADH(2-) + Trans-Dec-2-enoyl-[acyl-carrier protein] -> Decanoyl-ACP (n-C10:0ACP) + NAD(1-)  (cytosol)
   Genes: CNLHDLOB_01394

201. 4-amino-2-methyl-5-phosphomethylpyrimidine synthetase
   5-amino-1-(5-phospho-D-ribosyl)imidazole + water + NAD(1-) -> 4-amino-2-methyl-5-phosphonatooxymethylpyrimidine(2-) + 2 formate + 3 hydron + NADH(2-)  (cytosol)
   Genes: CNLHDLOB_04175

202. Enoyl-[acyl-carrier-protein] reductase (NADH) (n-C12:0)
   hydron + NADH(2-) + Trans-Dodec-2-enoyl-[acyl-carrier protein] -> Dodecanoyl-ACP (n-C12:0ACP) + NAD(1-)  (cytosol)
   Genes: CNLHDLOB_01394

203. Glycerol-3-phosphate acyltransferase (C12:0)
   Dodecanoyl-ACP (n-C12:0ACP) + sn-glycerol 3-phosphate(2-) -> 1-lauroyl-sn-glycerol 3-phosphate(2-) + Acyl carrier protein  (cytosol)
   Genes: CNLHDLOB_01155 and CNLHDLOB_04226

204. Fatty-acyl-ACP hydrolase
   Dodecanoyl-ACP (n-C12:0ACP) + water -> Acyl carrier protein + dodecanoate + hydron  (cytosol)
   Genes: CNLHDLOB_00476

205. 2-acyl-glycerophospho-ethanolamine acyltransferase (n-C12:0)
   2-Acyl-sn-glycero-3-phosphoethanolamine (n-C12:0) + ATP(4-) + dodecanoate -> adenosine 5'-monophosphate(2-) + Phosphatidylethanolamine (didodecanoyl, n-C12:0) + diphosphate(3-)  (cytosol)
   Genes: CNLHDLOB_02852

206. 2-acyl-glycerophospho-glycerol acyltransferase (n-C12:0)
   2-Acyl-sn-glycero-3-phosphoglycerol (n-C12:0) + ATP(4-) + dodecanoate -> adenosine 5'-monophosphate(2-) + Phosphatidylglycerol (didodecanoyl, n-C12:0) + diphosphate(3-)  (cytosol)
   Genes: CNLHDLOB_02852

207. Enoyl-[acyl-carrier-protein] reductase (NADH) (n-C16:0)
   hydron + NADH(2-) + Trans-Hexadec-2-enoyl-[acyl-carrier protein] -> NAD(1-) + Palmitoyl-ACP (n-C16:0ACP)  (cytosol)
   Genes: CNLHDLOB_01394

208. Fatty-acyl-ACP hydrolase
   water + Palmitoyl-ACP (n-C16:0ACP) -> Acyl carrier protein + hydron + hexadecanoate  (cytosol)
   Genes: CNLHDLOB_00476

209. Enoyl-[acyl-carrier-protein] reductase (NADPH) (n-C14:0)
   hydron + NADPH(4-) + Trans-Tetradec-2-enoyl-[acyl-carrier protein] -> Myristoyl-ACP (n-C14:0ACP) + NADP(3-)  (cytosol)
   Genes: CNLHDLOB_01394

210. Acyl-(acyl carrier protein):phosphate acyltransferase (C14:0)
   hydron + Myristoyl-ACP (n-C14:0ACP) + hydrogenphosphate -> Acyl carrier protein + Tetradecanoyl-phosphate (n-C14:0)  (cytosol)
   Genes: CNLHDLOB_01155 and CNLHDLOB_01151

211. Acyl-phosphate:glycerol-3-phosphate acyltransferase (C14:0)
   sn-glycerol 3-phosphate(2-) + Tetradecanoyl-phosphate (n-C14:0) -> 1-tetradecanoyl-sn-glycerol 3-phosphate + hydron + hydrogenphosphate  (cytosol)
   Genes: CNLHDLOB_03175

212. Phosphatidylserine decarboxylase (n-C12:0)
   hydron + Phosphatidylserine (didodecanoyl, n-C12:0) -> carbon dioxide + Phosphatidylethanolamine (didodecanoyl, n-C12:0)  (cytosol)
   Genes: CNLHDLOB_04426

213. Enoyl-[acyl-carrier-protein] reductase (NADH) (n-C4:0)
   But-2-enoyl-[acyl-carrier protein] + hydron + NADH(2-) -> Butyryl-ACP (n-C4:0ACP) + NAD(1-)  (cytosol)
   Genes: CNLHDLOB_01394

214. Gamma-hydroxybutyrate dehydrogenase (NADH)
   hydron + NADH(2-) + 4-oxobutanoate <-> Gamma-hydroxybutyrate + NAD(1-)  (cytosol)
   Genes: CNLHDLOB_04011

215. glyceraldehyde-3-phosphate dehydrogenase
   glyceraldehyde 3-phosphate(2-) + NAD(1-) + hydrogenphosphate <-> 3-phosphonato-D-glyceroyl phosphate(4-) + hydron + NADH(2-)  (cytosol)
   Genes: CNLHDLOB_01494

216. Phosphatidylserine decarboxylase (n-C18:1)
   hydron + Phosphatidylserine (dioctadec-11-enoyl, n-C18:1) -> carbon dioxide + Phosphatidylethanolamine (dioctadec-11-enoyl, n-C18:1)  (cytosol)
   Genes: CNLHDLOB_04426

217. Cyclopropane fatty acid synthase (Phosphatidylethanolamine, n-C18:0)
   2 (S)-S-adenosyl-L-methionine + Phosphatidylethanolamine (dioctadec-11-enoyl, n-C18:1) -> 2 S-adenosyl-L-homocysteine zwitterion + Cyclopropane phosphatidylethanolamine (dioctadec-11,12-cyclo-anoyl, n-C18:0 cyclo) + 2 hydron  (cytosol)
   Genes: CNLHDLOB_01709

218. Enoyl-[acyl-carrier-protein] reductase (NADH) (n-C6:0)
   hydron + NADH(2-) + Trans-Hex-2-enoyl-[acyl-carrier protein] -> Hexanoyl-ACP (n-C6:0ACP) + NAD(1-)  (cytosol)
   Genes: CNLHDLOB_01394

219. Enoyl-[acyl-carrier-protein] reductase (NADH) (n-C8:0)
   hydron + NADH(2-) + Trans-Oct-2-enoyl-[acyl-carrier protein] -> NAD(1-) + Octanoyl-ACP (n-C8:0ACP)  (cytosol)
   Genes: CNLHDLOB_01394

220. Lipoyl(octanoyl) transferase
   hydron + Octanoyl-ACP (n-C8:0ACP) -> Acyl carrier protein + Octanoate (protein bound)  (cytosol)
   Genes: CNLHDLOB_00693

221. NADH peroxidase, EC 1.11.1.1
   hydrogen peroxide + hydron + NADH(2-) -> 2 water + NAD(1-)  (cytosol)
   Genes: CNLHDLOB_00669 and CNLHDLOB_00668

222. Pyruvate synthase
   coenzyme A(4-) + 2 Flavodoxin semi oxidized + pyruvate <-> acetyl-CoA(4-) + carbon dioxide + 2 Flavodoxin reduced + hydron  (cytosol)
   Genes: (CNLHDLOB_01455 and CNLHDLOB_00743) or (CNLHDLOB_01455 and CNLHDLOB_02933)

223. 2C-methyl-D-erythritol 2,4 cyclodiphosphate dehydratase
   2-C-methyl-D-erythritol 2,4-cyclic diphosphate(2-) + 2 Flavodoxin reduced + hydron -> 2 Flavodoxin semi oxidized + (2E)-4-hydroxy-3-methylbut-2-enyl diphosphate(3-) + water  (cytosol)
   Genes: (CNLHDLOB_02561 and CNLHDLOB_02933) or (CNLHDLOB_02561 and CNLHDLOB_00743)

224. Flavodoxin reductase (NADPH)
   2 Flavodoxin semi oxidized + NADPH(4-) -> 2 Flavodoxin reduced + hydron + NADP(3-)  (cytosol)
   Genes: (CNLHDLOB_04106 and CNLHDLOB_02933) or (CNLHDLOB_04106 and CNLHDLOB_00743)

225. Ribonucleoside-triphosphate reductase (ATP) (flavodoxin)
   ATP(4-) + 2 Flavodoxin reduced + 2 hydron -> dATP(4-) + 2 Flavodoxin semi oxidized + water  (cytosol)
   Genes: (CNLHDLOB_04106 and CNLHDLOB_00743 and CNLHDLOB_04510 and CNLHDLOB_04509) or (CNLHDLOB_04106 and CNLHDLOB_02933 and CNLHDLOB_04510 and CNLHDLOB_04509) or (CNLHDLOB_00743 and CNLHDLOB_04510) or (CNLHDLOB_02933 and CNLHDLOB_04510)

226. Ribonucleoside-triphosphate reductase (GTP) (flavodoxin)
   2 Flavodoxin reduced + GTP(4-) + 2 hydron -> dGTP(4-) + 2 Flavodoxin semi oxidized + water  (cytosol)
   Genes: (CNLHDLOB_04106 and CNLHDLOB_02933 and CNLHDLOB_04510 and CNLHDLOB_04509) or (CNLHDLOB_02933 and CNLHDLOB_04510) or (CNLHDLOB_04106 and CNLHDLOB_00743 and CNLHDLOB_04510 and CNLHDLOB_04509) or (CNLHDLOB_00743 and CNLHDLOB_04510)

227. Ribonucleoside-triphosphate reductase (CTP) (flavodoxin)
   CTP(4-) + 2 Flavodoxin reduced + 2 hydron -> dCTP(4-) + 2 Flavodoxin semi oxidized + water  (cytosol)
   Genes: (CNLHDLOB_04106 and CNLHDLOB_00743 and CNLHDLOB_04510 and CNLHDLOB_04509) or (CNLHDLOB_04106 and CNLHDLOB_02933 and CNLHDLOB_04510 and CNLHDLOB_04509) or (CNLHDLOB_02933 and CNLHDLOB_04510) or (CNLHDLOB_00743 and CNLHDLOB_04510)

228. Ribonucleoside-triphosphate reductase (UTP) (flavodoxin)
   2 Flavodoxin reduced + 2 hydron + UTP(4-) -> dUTP(4-) + 2 Flavodoxin semi oxidized + water  (cytosol)
   Genes: (CNLHDLOB_04106 and CNLHDLOB_00743 and CNLHDLOB_04510 and CNLHDLOB_04509) or (CNLHDLOB_04106 and CNLHDLOB_02933 and CNLHDLOB_04510 and CNLHDLOB_04509) or (CNLHDLOB_00743 and CNLHDLOB_04510) or (CNLHDLOB_02933 and CNLHDLOB_04510)

229. 3-Oxo-glutaryl-[ACP] methyl ester synthase
   hydron + Malonyl-[acyl-carrier protein] + malonyl-CoA methyl ester(4-) -> carbon dioxide + coenzyme A(4-) + 3-Oxo-glutaryl-[acyl-carrier protein] methyl ester  (cytosol)
   Genes: CNLHDLOB_01152

230. 3-Oxo-glutaryl-[ACP] methyl ester reductase
   hydron + NADPH(4-) + 3-Oxo-glutaryl-[acyl-carrier protein] methyl ester -> 3-Hydroxyglutaryl-[acyl-carrier protein] methyl ester + NADP(3-)  (cytosol)
   Genes: CNLHDLOB_01154

231. 3-Oxo-glutaryl-[ACP] methyl ester dehydratase
   3-Hydroxyglutaryl-[acyl-carrier protein] methyl ester -> Enoylglutaryl-[acyl-carrier protein] methyl ester + water  (cytosol)
   Genes: CNLHDLOB_00175

232. Enoylglutaryl-[ACP] methyl ester reductase
   Enoylglutaryl-[acyl-carrier protein] methyl ester + hydron + NADPH(4-) -> Glutaryl-[acyl-carrier protein] methyl ester + NADP(3-)  (cytosol)
   Genes: CNLHDLOB_01394

233. 3-Oxo-pimeloyl-[ACP] methyl ester synthase
   Glutaryl-[acyl-carrier protein] methyl ester + hydron + Malonyl-[acyl-carrier protein] -> Acyl carrier protein + carbon dioxide + 3-Oxo-pimeloyl-[acyl-carrier protein] methyl ester  (cytosol)
   Genes: CNLHDLOB_02386

234. 3-Oxo-pimeloyl-[ACP] methyl ester reductase
   hydron + NADPH(4-) + 3-Oxo-pimeloyl-[acyl-carrier protein] methyl ester -> 3-Hydroxypimeloyl-[acyl-carrier protein] methyl ester + NADP(3-)  (cytosol)
   Genes: CNLHDLOB_01154

235. 3-Oxo-pimeloyl-[ACP] methyl ester dehydratase
   3-Hydroxypimeloyl-[acyl-carrier protein] methyl ester -> Enoylpimeloyl-[acyl-carrier protein] methyl ester + water  (cytosol)
   Genes: CNLHDLOB_00175

236. Enoylpimeloyl-[ACP] methyl ester reductase
   Enoylpimeloyl-[acyl-carrier protein] methyl ester + hydron + NADPH(4-) -> NADP(3-) + Pimeloyl-[acyl-carrier protein] methyl ester  (cytosol)
   Genes: CNLHDLOB_01394

237. Pimeloyl-[ACP] methyl ester esterase
   water + Pimeloyl-[acyl-carrier protein] methyl ester -> methanol + Pimeloyl-[acyl-carrier protein]  (cytosol)
   Genes: CNLHDLOB_03533

238. 8-amino-7-oxononanoate synthase
   L-alanine + Pimeloyl-[acyl-carrier protein] -> (8S)-8-amino-7-oxononanoic acid zwitterion + Acyl carrier protein + carbon dioxide  (cytosol)
   Genes: CNLHDLOB_00838

239. 3-hydroxy-2,4-pentadione 5-phosphate thiolase
   coenzyme A(4-) + 3-hydroxy-5-phosphonooxypentane-2,4-dione -> acetyl-CoA(4-) + glycerone phosphate(2-)  (cytosol)
   Genes: CNLHDLOB_01597

240. DTDP-4-amino-4,6-dideoxy-D-glucose acetyltransferase
   acetyl-CoA(4-) + DTDP-4-amino-4,6-dideoxy-D-galactose -> coenzyme A(4-) + DTDP-4-acetamido-4,6-dideoxy-D-galactose + hydron  (cytosol)
   Genes: CNLHDLOB_03920

241. DTDP-N-4-acetamido-4,6-dideoxy-D-galactose transferase
   DTDP-4-acetamido-4,6-dideoxy-D-galactose + beta-D-ManNAcA-(1->4)-alpha-D-GlcNAc-1-diphospho-ditrans,polycis-undecaprenol(3-) -> dTDP(3-) + hydron + alpha-D-FucNAc4-(1->4)-beta-D-ManNAcA-(1->4)-D-GlcNAc-undecaprenyl diphosphate(3-)  (cytosol)
   Genes: CNLHDLOB_03923

242. Acyl-(acyl carrier protein):phosphate acyltransferase (C14:1)
   hydron + hydrogenphosphate + Cis-tetradec-7-enoyl-[acyl-carrier protein] (n-C14:1) -> Acyl carrier protein + Tetradecanoyl-phosphate (n-C14:1)  (cytosol)
   Genes: CNLHDLOB_01155 and CNLHDLOB_01151

243. Acyl-phosphate:glycerol-3-phosphate acyltransferase (C14:1)
   sn-glycerol 3-phosphate(2-) + Tetradecanoyl-phosphate (n-C14:1) -> 1-tetradec-7-enoyl-sn-glycerol 3-phosphate + hydron + hydrogenphosphate  (cytosol)
   Genes: CNLHDLOB_03175

244. Acyl-(acyl carrier protein):phosphate acyltransferase (C16:1)
   hydron + Cis-hexadec-9-enoyl-[acyl-carrier protein] (n-C16:1) + hydrogenphosphate -> Acyl carrier protein + Hexadecanoyl-phosphate (n-C16:1)  (cytosol)
   Genes: CNLHDLOB_01155 and CNLHDLOB_01151

245. Acyl-phosphate:glycerol-3-phosphate acyltransferase (C16:1)
   sn-glycerol 3-phosphate(2-) + Hexadecanoyl-phosphate (n-C16:1) -> 1-hexadec-9-enoyl-sn-glycerol 3-phosphate + hydron + hydrogenphosphate  (cytosol)
   Genes: CNLHDLOB_03175

246. ISC [4Fe-4S] Reduction
   FADH2(2-) + 2 hydron + IscU with two bound [2Fe-2S] clusters -> Flavin adenine dinucleotide oxidized + IscU with bound [4Fe-4S] cluster  (cytosol)
   Genes: CNLHDLOB_02575

247. ISC [4Fe-4S] Transfer
   4 hydron + IscU with bound [4Fe-4S] cluster -> tetra-mu3-sulfido-tetrairon(2+) + IscU scaffold protein  (cytosol)
   Genes: CNLHDLOB_02575 and CNLHDLOB_02574

248. Iron-sulfur cluster damage (peroxide, spontaneous)
   2 tetra-mu3-sulfido-tetrairon(2+) + hydrogen peroxide + 2 hydron -> 2 [3Fe-4S] damaged iron-sulfur cluster + 2 iron(3+) + 2 water  (cytosol)
   Genes: none (spontaneous)

249. Iron-sulfur cluster repair
   [3Fe-4S] damaged iron-sulfur cluster + iron(2+) -> tetra-mu3-sulfido-tetrairon(2+)  (cytosol)
   Genes: CNLHDLOB_04483

250. Iron-sulfur cluster damage (nitrous oxide, spontaneous)
   2 tetra-mu3-sulfido-tetrairon(2+) + 2 hydron + 2 nitric oxide -> 2 [3Fe-4S] damaged iron-sulfur cluster + 2 iron(3+) + water + dinitrogen oxide  (cytosol)
   Genes: none (spontaneous)

251. ISC [2Fe-2S] regeneration
   [2Fe-1S] desulfurated iron-sulfur cluster + IscS with bound sulfur + IscU scaffold protein -> 4 hydron + IscS sulfur acceptor protein + IscU with bound [2Fe-2S] cluster  (cytosol)
   Genes: CNLHDLOB_02575 and CNLHDLOB_02576

252. ISC [2Fe-2S] Transfer
   4 hydron + IscU with bound [2Fe-2S] cluster -> di-mu-sulfido-diiron(2+) + IscU scaffold protein  (cytosol)
   Genes: CNLHDLOB_02575 and CNLHDLOB_02574

253. ISC [2Fe-2S] Synthesis II
   FADH2(2-) + 2 iron(2+) + 2 IscS with bound sulfur + IscU with bound [2Fe-2S] cluster -> Flavin adenine dinucleotide oxidized + 6 hydron + 2 IscS sulfur acceptor protein + IscU with two bound [2Fe-2S] clusters  (cytosol)
   Genes: CNLHDLOB_02576 and CNLHDLOB_02575

254. Aminomethyltransferase
   (6S)-5-formyltetrahydrofolate(2-) + hydron -> water + (6R)-5,10-methenyltetrahydrofolate  (cytosol)
   Genes: CNLHDLOB_02949

255. Acyl-(acyl carrier protein):phosphate acyltransferase (C12:0)
   Dodecanoyl-ACP (n-C12:0ACP) + hydron + hydrogenphosphate -> Acyl carrier protein + Dodecanoly-phosphate (n-C12:0)  (cytosol)
   Genes: CNLHDLOB_01155 and CNLHDLOB_01151

256. Acyl-phosphate:glycerol-3-phosphate acyltransferase (C12:0)
   Dodecanoly-phosphate (n-C12:0) + sn-glycerol 3-phosphate(2-) -> 1-lauroyl-sn-glycerol 3-phosphate(2-) + hydron + hydrogenphosphate  (cytosol)
   Genes: CNLHDLOB_03175

257. Acyl-(acyl carrier protein):phosphate acyltransferase (C16:0)
   hydron + Palmitoyl-ACP (n-C16:0ACP) + hydrogenphosphate -> Acyl carrier protein + Hexadecanoyl-phosphate (n-C16:0)  (cytosol)
   Genes: CNLHDLOB_01155 and CNLHDLOB_01151

258. Acylphosphatase (C16:0)
   water + Hexadecanoyl-phosphate (n-C16:0) -> 2 hydron + hexadecanoate + hydrogenphosphate  (cytosol)
   Genes: CNLHDLOB_01031

259. Dihydropteridine reductase
   6,7-Dihydropteridine + 3 hydron + NADPH(4-) -> NADP(3-) + 5,6,7,8-tetrahydropteridine  (cytosol)
   Genes: CNLHDLOB_00620

260. Dihydropteridine reductase (NADH)
   6,7-Dihydropteridine + 3 hydron + NADH(2-) -> NAD(1-) + 5,6,7,8-tetrahydropteridine  (cytosol)
   Genes: CNLHDLOB_00620

261. Thiazole phosphate synthesis
   ATP(4-) + dehydroglycinate + 1-deoxy-D-xylulose 5-phosphate(2-) + hydron + IscS with bound sulfur + NADPH(4-) -> 4-methyl-5-(2-phosphonatooxyethyl)thiazole(2-) + adenosine 5'-monophosphate(2-) + carbon dioxide + 2 water + IscS sulfur acceptor protein + NADP(3-) + diphosphate(3-)  (cytosol)
   Genes: CNLHDLOB_00495 and CNLHDLOB_04170 and CNLHDLOB_02576 and CNLHDLOB_04173 and CNLHDLOB_04172

262. Octanoate non-lipoylated apo domain ligase
   ATP(4-) + hydron + octanoate -> adenosine 5'-monophosphate(2-) + Octanoate (protein bound) + diphosphate(3-)  (cytosol)
   Genes: CNLHDLOB_04653

263. ATP:L-threonyl,HCO3- adenylyltransferase
   ATP(4-) + hydron + Ecoli_panGEMs__h2co3 + L-threonine zwitterion -> Ecoli_panGEMs__C20641 + water + diphosphate(3-)  (cytosol)
   Genes: CNLHDLOB_03403

264. L-threonylcarbamoyladenylate:adenine37 in tRNA N6-L-threonylcarbamoyltransferase
   Ecoli_panGEMs__C17324 + Ecoli_panGEMs__C20641 -> Ecoli_panGEMs__C20751 + adenosine 5'-monophosphate(2-)  (cytosol)
   Genes: CNLHDLOB_03180

265. trimethylamine:cytochrome c oxidoreductase
   2 Ecoli_panGEMs__ficytc + water + trimethylammonium <-> 2 Ecoli_panGEMs__focytcc553 + 2 hydron + trimethylamine N-oxide  (cytosol)
   Genes: CNLHDLOB_01059

266. ferrocytochrome-c:hydrogen-peroxide oxidoreductase
   2 Ecoli_panGEMs__focytcc553 + Ecoli_panGEMs__h2o2 -> 2 Ecoli_panGEMs__ficytc + 2 water  (cytosol)
   Genes: CNLHDLOB_03638

267. 2-acyl-glycerophospho-glycerol acyltransferase (n-C16:0)
   2-Acyl-sn-glycero-3-phosphoglycerol (n-C16:0) + ATP(4-) + hexadecanoate -> adenosine 5'-monophosphate(2-) + Phosphatidylglycerol (dihexadecanoyl, n-C16:0) + diphosphate(3-)  (cytosol)
   Genes: CNLHDLOB_02852

268. Lysophospholipase L2 (acyltransferase, 2-acyl-glycerophosphoglycerol, n-C16:0)
   2-Acyl-sn-glycero-3-phosphoglycerol (n-C16:0) + Phosphatidylglycerol (dihexadecanoyl, n-C16:0) -> Acyl phosphatidylglycerol (n-C16:0) + sn-glycero-3-phosphoglycerol(1-)  (cytosol)
   Genes: CNLHDLOB_03955

269. Lysophospholipase L2 (acyltransferase, 2-acyl-glycerophosphoethanolamine, n-C16:0)
   2-hexadecanoyl-sn-glycero-3-phosphoethanolamine zwitterion + Phosphatidylglycerol (dihexadecanoyl, n-C16:0) -> Acyl phosphatidylglycerol (n-C16:0) + glycerophosphatidylethanolamine  (cytosol)
   Genes: CNLHDLOB_03955

270. Acyl-phosphate:glycerol-3-phosphate acyltransferase (C16:0)
   sn-glycerol 3-phosphate(2-) + Hexadecanoyl-phosphate (n-C16:0) -> 1-palmitoyl-sn-glycerol 3-phosphate(2-) + hydron + hydrogenphosphate  (cytosol)
   Genes: CNLHDLOB_03175

271. Acylphosphatase (C12:0)
   Dodecanoly-phosphate (n-C12:0) + water -> dodecanoate + 2 hydron + hydrogenphosphate  (cytosol)
   Genes: CNLHDLOB_01031

272. Acylphosphatase (C16:1)
   water + Hexadecanoyl-phosphate (n-C16:1) -> 2 hydron + palmitoleate + hydrogenphosphate  (cytosol)
   Genes: CNLHDLOB_01031

273. 2-acyl-glycerophospho-ethanolamine acyltransferase (n-C16:1)
   2-Acyl-sn-glycero-3-phosphoethanolamine (n-C16:1) + ATP(4-) + palmitoleate -> adenosine 5'-monophosphate(2-) + Phosphatidylethanolamine (dihexadec-9enoyl, n-C16:1) + diphosphate(3-)  (cytosol)
   Genes: CNLHDLOB_02852

274. 2-acyl-glycerophospho-glycerol acyltransferase (n-C16:1)
   2-Acyl-sn-glycero-3-phosphoglycerol (n-C16:1) + ATP(4-) + palmitoleate -> adenosine 5'-monophosphate(2-) + Phosphatidylglycerol (dihexadec-9-enoyl, n-C16:1) + diphosphate(3-)  (cytosol)
   Genes: CNLHDLOB_02852

275. Lysophospholipase L2 (acyltransferase, 2-acyl-glycerophosphoglycerol, n-C16:1)
   2-Acyl-sn-glycero-3-phosphoglycerol (n-C16:1) + Phosphatidylglycerol (dihexadec-9-enoyl, n-C16:1) -> Acyl phosphatidylglycerol (n-C16:1) + sn-glycero-3-phosphoglycerol(1-)  (cytosol)
   Genes: CNLHDLOB_03955

276. Cyclopropane fatty acid synthase (Phosphatidylglycerol, n-C16:0)
   2 (S)-S-adenosyl-L-methionine + Phosphatidylglycerol (dihexadec-9-enoyl, n-C16:1) -> 2 S-adenosyl-L-homocysteine zwitterion + Cyclopropane phosphatidylglycerol (dihexadec-9,10-cyclo-anoyl, n-C16:0 cyclo) + 2 hydron  (cytosol)
   Genes: CNLHDLOB_01709

277. Lysophospholipase L2 (acyltransferase, 2-acyl-glycerophosphoethanolamine, n-C16:1)
   2-Acyl-sn-glycero-3-phosphoethanolamine (n-C16:1) + Phosphatidylglycerol (dihexadec-9-enoyl, n-C16:1) -> Acyl phosphatidylglycerol (n-C16:1) + glycerophosphatidylethanolamine  (cytosol)
   Genes: CNLHDLOB_03955

278. Acylphosphatase (C14:1)
   water + Tetradecanoyl-phosphate (n-C14:1) -> 2 hydron + hydrogenphosphate + myristoleate  (cytosol)
   Genes: CNLHDLOB_01031

279. 2-acyl-glycerophospho-ethanolamine acyltransferase (n-C14:1)
   2-Acyl-sn-glycero-3-phosphoethanolamine (n-C14:1) + ATP(4-) + myristoleate -> adenosine 5'-monophosphate(2-) + Phosphatidylethanolamine (ditetradec-7-enoyl, n-C14:1) + diphosphate(3-)  (cytosol)
   Genes: CNLHDLOB_02852

280. 2-acyl-glycerophospho-glycerol acyltransferase (n-C14:1)
   2-Acyl-sn-glycero-3-phosphoglycerol (n-C14:1) + ATP(4-) + myristoleate -> adenosine 5'-monophosphate(2-) + Phosphatidylglycerol (ditetradec-7-enoyl, n-C14:1) + diphosphate(3-)  (cytosol)
   Genes: CNLHDLOB_02852

281. Lysophospholipase L2 (acyltransferase, 2-acyl-glycerophosphoglycerol, n-C14:1)
   2-Acyl-sn-glycero-3-phosphoglycerol (n-C14:1) + Phosphatidylglycerol (ditetradec-7-enoyl, n-C14:1) -> Acyl phosphatidylglycerol (n-C14:1) + sn-glycero-3-phosphoglycerol(1-)  (cytosol)
   Genes: CNLHDLOB_03955

282. Lysophospholipase L2 (acyltransferase, 2-acyl-glycerophosphoethanolamine, n-C14:1)
   2-Acyl-sn-glycero-3-phosphoethanolamine (n-C14:1) + Phosphatidylglycerol (ditetradec-7-enoyl, n-C14:1) -> Acyl phosphatidylglycerol (n-C14:1) + glycerophosphatidylethanolamine  (cytosol)
   Genes: CNLHDLOB_03955